One subsystem of output_orthofinder_from_IAI1 (PaulineGHG/aucomana), a genome-scale metabolic model of an organism or community that the file does not name: 5 reactions and 5 genes.

- D-glucopyranose + ATP → D-glucopyranose 6-phosphate + ADP + H+ in the cytosol. glucokinase, encoded by EcHS_A2525.
- α-D-glucopyranose 1-phosphate ⇌ D-glucopyranose 6-phosphate in the cytosol. phosphoglucomutase, encoded by EcHS_A0735.
- a glycogen + phosphate → an α-limit dextrin + α-D-glucopyranose 1-phosphate in the cytosol. maltodextrin phosphorylase, encoded by (EcHS_A3628) or (EcHS_A3615).
- an α-limit dextrin → a debranched α-limit dextrin in the cytosol. 4-alpha-glucanotransferase (amylomaltase), encoded by EcHS_A3614.
- a debranched α-limit dextrin + phosphate → α-D-glucopyranose 1-phosphate in the cytosol. maltodextrin phosphorylase, encoded by (EcHS_A3628) or (EcHS_A3615).

Subsystem: glycogen degradation II